SRR9220244.asm1 (Gibbons-Lab/2021_microbiome_course_data): Carbohydrates and related molecules
Organism: an organism or community that the file does not name
16 reactions and 13 genes.
The model file names no subsystems; reactions are grouped by the subsystem or pathway that their identifiers have in BiGG, VMH, KEGG or MetaCyc, so a group may be only a fragment of its pathway.

- H2O + Nicotinamide adenine dinucleotide + Propanal → 2 H+ + Nicotinamide adenine dinucleotide - reduced + Propionate (n-C3:0) in the cytosol. Aldehyde dehydrogenase  propanal  NAD, encoded by k141_254_51.
- Aminoacetaldehyde C2H5NO + H2O + Nicotinamide adenine dinucleotide → Glycine + 2 H+ + Nicotinamide adenine dinucleotide - reduced in the cytosol. Aldehyde dehydrogenase  aminoacetaldehyde  NAD, encoded by k141_254_51.
- H2O + Nicotinamide adenine dinucleotide + Pentanal → 2 H+ + Nicotinamide adenine dinucleotide - reduced + Pentanoate in the cytosol. Aldehyde dehydrogenase  pentanal  NAD (EC 1.2.1.19, 1.2.1.24, 1.2.1.3), encoded by k141_254_51.
- H2O + Hexanal + Nicotinamide adenine dinucleotide → 2 H+ + Hexanoate (n-C6:0) + Nicotinamide adenine dinucleotide - reduced in the cytosol. Aldehyde dehydrogenase  hexanal  NAD (EC 1.2.1.3, 1.2.1.36, 1.2.1.48, 1.2.1.5), encoded by k141_254_51.
- Cellobiose + H2O → 2 D-Glucose in the extracellular space. Beta glucosidase  cellobiose (EC 3.2.1.21, 3.2.1.74), encoded by k141_108_24 or k141_64_55.
- H2O + Alpha Methyl D glucoside → D-Glucose + Methanol in the extracellular space. Beta glucosidase  methyl alpha D glucoside (EC 3.2.1.21), encoded by k141_64_55.
- H2O + Beta Methylglucoside → D-Glucose + Methanol in the extracellular space. Beta glucosidase (EC 3.2.1.21), encoded by k141_64_55.
- D Galactarate → 5 Dehydro 4 deoxy D glucarate + H2O in the cytosol. Galactarate dehydratase (EC 4.2.1.42), encoded by k141_93_30.
- 5 Dehydro 4 deoxy D glucarate → 2 Hydroxy 3 oxopropanoate + Pyruvate in the cytosol. 5 dehydro 4 deoxyglucarate aldolase (EC 4.1.2.20), no gene assigned.
- (R)-Glycerate + Nicotinamide adenine dinucleotide ⇌ 2 Hydroxy 3 oxopropanoate + H+ + Nicotinamide adenine dinucleotide - reduced in the cytosol. 2 hydroxy 3 oxopropionate reductase  NAD (EC 1.1.1.60), encoded by k141_93_27.
- D-Glucarate → 5 Dehydro 4 deoxy D glucarate + H2O in the cytosol. Glucarate dehydratase (EC 4.2.1.40), encoded by k141_257_89.
- 2 Glyoxylate + H+ → 2 Hydroxy 3 oxopropanoate + CO2 in the cytosol. Glyoxalate carboligase (EC 4.1.1.47), encoded by k141_197_4.
- 2-Inosose + ATP → ADP + Dihydroxyacetone phosphate + 2 H+ + Malonate semialdehyde in the cytosol. Inositol catabolic reactions  lumped, encoded by k141_93_41.
- Beta D glucose 6 phosphate ⇌ Beta D Glucose 1 phosphate in the cytosol. B phosphoglucomutase (EC 5.4.2.6), encoded by k141_182_42 or k141_254_63.
- H2O + Salicin 6-phosphate → 2 Hydroxymethyl phenol + D-Glucose 6-phosphate in the cytosol. Salicin 6 phosphate glucohydrolase (EC 3.2.1.86), encoded by k141_108_24 or k141_204_24 or k141_90_42 or (k141_108_24 and k141_90_42).
- H+ + L-tartrate → CO2 + (R)-Glycerate in the cytosol. Tartrate decarboxylase (EC 4.1.1.73), encoded by k141_90_107.